One subsystem of AGORA2 Parabacteroides goldsteinii DSM 19448 WAL 12034, a genome-scale metabolic model of Parabacteroides goldsteinii DSM 19448 WAL 12034, version 2.01: 8 reactions and 13 genes.
Reactions are grouped by the subsystem they have in other AGORA2 strains.

- L-alanine + H2O + NAD+ <-> H+ + NADH + Ammonium + Pyruvate in the cytoplasm. Alanine dehydrogenase (EC 1.4.1.1), encoded by HMPREF1535_RS00800 or HMPREF1535_RS07330. MetaNetX MNXR81648.
- L-alanine <-> D-alanine in the cytoplasm. Alanine Racemase (EC 5.1.1.1), encoded by HMPREF1535_RS10885. Rhea 20252; KEGG R00401; MetaNetX MNXR95693.
- 2 D-alanine + ATP -> ADP + D-Alanyl-D-alanine + H+ + phosphate in the cytoplasm. D-alanine--D-alanine ligase (EC 6.3.2.4), no gene assigned. MetaNetX MNXR614.
- L-aspartate + ATP + L-citrulline -> AMP + N(omega)-(L-Arginino)succinate + H+ + Diphosphate in the cytoplasm. Argininosuccinate Synthase (EC 6.3.4.5), encoded by HMPREF1535_RS23480. Rhea 10935; KEGG R01954; MetaNetX MNXR95949.
- N(omega)-(L-Arginino)succinate <-> L-arginine + Fumarate in the cytoplasm. Argininosuccinate Lyase (EC 4.3.2.1), encoded by HMPREF1535_RS04130. Rhea 24023; KEGG R01086; MetaNetX MNXR95948.
- L-aspartate + ATP + L-glutamine + H2O -> AMP + L-asparagine + L-glutamate + H+ + Diphosphate in the cytoplasm. Asparagine Synthase (Glutamine-Hydrolysing) (EC 6.3.5.4), encoded by HMPREF1535_RS21680. Rhea 12231; KEGG R00578; MetaNetX MNXR96059.
- 2-Oxoglutarate + L-aspartate <-> L-glutamate + Oxaloacetate in the cytoplasm. Aspartate Transaminase (EC 2.6.1.1), encoded by HMPREF1535_RS05270 or HMPREF1535_RS17260 or HMPREF1535_RS07190 or HMPREF1535_RS21990 or HMPREF1535_RS23605. Rhea 21827; KEGG R00355; MetaNetX MNXR96079.
- L-aspartate + ATP + Ammonium -> AMP + L-asparagine + H+ + Diphosphate in the cytoplasm. asparagine synthetase (EC 6.3.1.1), encoded by HMPREF1535_RS21725 or HMPREF1535_RS03940. MetaNetX MNXR81756.

Genes: HMPREF1535_RS00800, HMPREF1535_RS07330, HMPREF1535_RS10885, HMPREF1535_RS04130, HMPREF1535_RS23480, HMPREF1535_RS21680, HMPREF1535_RS21725, HMPREF1535_RS03940, HMPREF1535_RS05270, HMPREF1535_RS17260, HMPREF1535_RS07190, HMPREF1535_RS21990, HMPREF1535_RS23605

Subsystem: Alanine and aspartate metabolism